Aliivibrio_sp_A10_bc56_testmultiplegenomes (TheMEMOLab/SalmonMicrobialGenomeAtlas_SMGA), a genome-scale metabolic model of an organism or community that the file does not name: subsystems with one or two reactions
The model file names no subsystems; reactions are grouped by the subsystem or pathway that their identifiers have in BiGG, VMH, KEGG or MetaCyc, so a group may be only a fragment of its pathway.

(aminomethyl)phosphonate degradation
1. diphosphate phosphohydrolase, EC 3.6.1.1
   H2O + Diphosphate → H+ + 2 Phosphate  (cytosol)
   Genes: Aliivibrio_sp._A10_bc56__testmultiplegenomes.RAST.CDS.3134

iron reduction and absorption
1. Fe2 plus NAD plus oxidoreductase, EC 1.16.1.7
   H+ + NAD+ + 2 Fe2+ ⇌ NADH + 2 Iron (Fe3+)  (cytosol)
   Genes: unknown gene

pyruvate fermentation to acetate and lactate I
1. pyruvate NAD plus 2 oxidoreductase CoA acetylating, EC 1.2.1.-, 1.2.1.M10, 1.2.4.1
   Pyruvate + NAD+ + CoA → CO2 + NADH + Acetyl-CoA  (cytosol)
   Genes: Aliivibrio_sp._A10_bc56__testmultiplegenomes.RAST.CDS.793 or Aliivibrio_sp._A10_bc56__testmultiplegenomes.RAST.CDS.1469 or Aliivibrio_sp._A10_bc56__testmultiplegenomes.RAST.CDS.1471 or Aliivibrio_sp._A10_bc56__testmultiplegenomes.RAST.CDS.1470

Taurine and hypotaurine metabolism
1. acetyl CoA phosphate acetyltransferase, EC 2.3.1.8
   Phosphate + Acetyl-CoA ⇌ CoA + Acetyl phosphate  (cytosol)
   Genes: Aliivibrio_sp._A10_bc56__testmultiplegenomes.RAST.CDS.1914
2. ATP acetate phosphotransferase, EC 2.7.2.1, 2.7.2.15
   ATP + Acetate ⇌ ADP + Acetyl phosphate  (cytosol)
   Genes: Aliivibrio_sp._A10_bc56__testmultiplegenomes.RAST.CDS.3019 or Aliivibrio_sp._A10_bc56__testmultiplegenomes.RAST.CDS.1915

superoxide radicals degradation
1. superoxide superoxide oxidoreductase, EC 1.15.1.1
   O2 + Hydrogen peroxide → 2 H+ + 2 Superoxide anion  (cytosol)
   Genes: Aliivibrio_sp._A10_bc56__testmultiplegenomes.RAST.CDS.2009

D-Alanine metabolism
1. alanine racemase, EC 5.1.1.1
   L-Alanine ⇌ D-Alanine  (cytosol)
   Genes: Aliivibrio_sp._A10_bc56__testmultiplegenomes.RAST.CDS.1356 or Aliivibrio_sp._A10_bc56__testmultiplegenomes.RAST.CDS.30
2. D alanine D alanine ligase ADP forming, EC 6.3.2.4
   ATP + 2 D-Alanine → H+ + ADP + Phosphate + D-Alanyl-D-alanine  (cytosol)
   Genes: Aliivibrio_sp._A10_bc56__testmultiplegenomes.RAST.CDS.3250

Carbon fixation pathways in prokaryotes
1. Succinate acceptor oxidoreductase, EC 1.3.99.1
   H+ + FAD + Succinate → Fumarate + FADH2  (cytosol)
   Genes: Aliivibrio_sp._A10_bc56__testmultiplegenomes.RAST.CDS.1897 or Aliivibrio_sp._A10_bc56__testmultiplegenomes.RAST.CDS.1896 or Aliivibrio_sp._A10_bc56__testmultiplegenomes.RAST.CDS.830 or Aliivibrio_sp._A10_bc56__testmultiplegenomes.RAST.CDS.831
2. propanoyl CoA NADP plus 2 oxidoreductase, EC 1.3.1.-, 1.3.1.84
   NADPH + Propenoyl-CoA ⇌ NADP+ + Propanoyl-CoA  (cytosol)
   Genes: Aliivibrio_sp._A10_bc56__testmultiplegenomes.RAST.CDS.1094

Tryptophan metabolism
1. L tryptophan indole lyase deaminating pyruvate forming, EC 4.1.99.1
   H2O + L-Tryptophan → Pyruvate + Ammonium + Indole  (cytosol)
   Genes: Aliivibrio_sp._A10_bc56__testmultiplegenomes.RAST.CDS.2674
2. R04293
   2 Amino 3 carboxymuconate semialdehyde → H2O + Quinolinate  (cytosol)
   Genes: unknown gene

pentose phosphate pathway (oxidative branch) I
1. D glucose 6 phosphate NADP plus 1 oxidoreductase, EC 1.1.1.363, 1.1.1.49
   NADP+ + D-Glucose 6-phosphate → H+ + NADPH + 6-phospho-D-glucono-1,5-lactone  (cytosol)
   Genes: Aliivibrio_sp._A10_bc56__testmultiplegenomes.RAST.CDS.3188

beta-Alanine metabolism
1. 3 aminopropanal NAD plus oxidoreductase, EC 1.2.1.-, 1.2.1.19, 1.2.1.3
   2 H+ + NADH + Beta-Alanine ⇌ H2O + NAD+ + Beta-Aminopropion aldehyde  (cytosol)
   Genes: Aliivibrio_sp._A10_bc56__testmultiplegenomes.RAST.CDS.2190 or Aliivibrio_sp._A10_bc56__testmultiplegenomes.RAST.CDS.170
2. Pantoate beta alanine ligase AMP forming, EC 6.3.2.1
   ATP + Beta-Alanine + pant_R → 2 H+ + Diphosphate + AMP + pnto_R  (cytosol)
   Genes: Aliivibrio_sp._A10_bc56__testmultiplegenomes.RAST.CDS.1479

glycerol degradation V
1. Phosphoenolpyruvate glycerone phosphotransferase, EC 2.7.1.121
   Phosphoenolpyruvate + Dihydroxyacetone ⇌ Pyruvate + Dihydroxyacetone phosphate  (cytosol)
   Genes: Aliivibrio_sp._A10_bc56__testmultiplegenomes.RAST.CDS.399

Inositol phosphate metabolism
1. 1D myo Inositol 1 phosphate phosphohydrolase, EC 3.1.3.25
   H2O + 1D-myo-Inositol 1-phosphate → Phosphate + Myo-Inositol  (cytosol)
   Genes: Aliivibrio_sp._A10_bc56__testmultiplegenomes.RAST.CDS.1674
2. 1D myo Inositol 4 phosphate phosphohydrolase, EC 3.1.3.25
   H2O + 1D-myo-Inositol 4-phosphate → Phosphate + Myo-Inositol  (cytosol)
   Genes: Aliivibrio_sp._A10_bc56__testmultiplegenomes.RAST.CDS.1674

Butanoate metabolism
1. Acetoacetate CoA ligase AMP forming, EC 6.2.1.16
   ATP + CoA + Acetoacetate → H+ + Diphosphate + AMP + Acetoacetyl-CoA  (cytosol)
   Genes: Aliivibrio_sp._A10_bc56__testmultiplegenomes.RAST.CDS.1597 or Aliivibrio_sp._A10_bc56__testmultiplegenomes.RAST.CDS.753 or Aliivibrio_sp._A10_bc56__testmultiplegenomes.RAST.CDS.199 or Aliivibrio_sp._A10_bc56__testmultiplegenomes.RAST.CDS.746

superpathway of (Kdo)2-lipid A biosynthesis
1. D arabinose 5 phosphate aldose ketose isomerase, EC 5.3.1.13
   D-Arabinose 5-phosphate ⇌ D-Ribulose 5-phosphate  (cytosol)
   Genes: Aliivibrio_sp._A10_bc56__testmultiplegenomes.RAST.CDS.665

sedoheptulose bisphosphate bypass
1. ATP Sedoheptulose 7 phosphate 1 phosphotransferase, EC 2.7.1.11
   ATP + Sedoheptulose 7-phosphate → H+ + ADP + Sedoheptulose 1,7-bisphosphate  (cytosol)
   Genes: Aliivibrio_sp._A10_bc56__testmultiplegenomes.RAST.CDS.834

L-lysine biosynthesis I
1. L Aspartate 4 semialdehyde hydro lyase adding pyruvate and cyclizing, EC 4.2.1.52
   Pyruvate + L-Aspartate 4-semialdehyde → 2 H2O + H+ + 2,3-Dihydrodipicolinate  (cytosol)
   Genes: Aliivibrio_sp._A10_bc56__testmultiplegenomes.RAST.CDS.422

Aminobenzoate degradation
1. 4 Nitrophenyl phosphate phosphohydrolase, EC 3.1.3.1, 3.1.3.2, 3.1.3.41
   H2O + 4-nitrophenyl phosphate(2-) → Phosphate + 4-Nitrophenol  (cytosol)
   Genes: Aliivibrio_sp._A10_bc56__testmultiplegenomes.RAST.CDS.2575 or Aliivibrio_sp._A10_bc56__testmultiplegenomes.RAST.CDS.2181

Biosynthesis of siderophore group nonribosomal peptides
1. Isochorismate pyruvate hydrolase, EC 3.3.2.1
   H2O + Isochorismate → Pyruvate + 2,3-Dihydro-2,3-dihydroxybenzoate  (cytosol)
   Genes: Aliivibrio_sp._A10_bc56__testmultiplegenomes.RAST.CDS.3293 or Aliivibrio_sp._A10_bc56__testmultiplegenomes.RAST.CDS.3292 or Aliivibrio_sp._A10_bc56__testmultiplegenomes.RAST.CDS.3354 or Aliivibrio_sp._A10_bc56__testmultiplegenomes.RAST.CDS.3961

Cyanoamino acid metabolism
1. 5 Glutamyl peptide amino acid 5 glutamyltransferase, EC 2.3.2.2
   L-Glutamate + L-3-Cyanoalanine ⇌ H2O + Gamma-Glutamyl-beta-cyanoalanine  (cytosol)
   Genes: Aliivibrio_sp._A10_bc56__testmultiplegenomes.RAST.CDS.2736

2-deoxy-D-glucose 6-phosphate degradation
1. R04049, EC 1.1.1.125
   NAD+ + 2-Deoxy-D-gluconate ⇌ H+ + NADH + 3-Dehydro-2-deoxy-D-gluconate  (cytosol)
   Genes: Aliivibrio_sp._A10_bc56__testmultiplegenomes.RAST.CDS.3983

Tyrosine metabolism
1. 5 Carboxymethyl 2 hydroxymuconate delta2 delta4 2 oxo delta3 isomerase, EC 5.3.3.10
   5cm2hmu ⇌ 5c2o3ed  (cytosol)
   Genes: Aliivibrio_sp._A10_bc56__testmultiplegenomes.RAST.CDS.1266

rubber biosynthesis
1. Farnesyl diphosphate Isopentenyl diphosphate farnesyl cistransferase, EC 2.5.1.-
   Isopentenyl diphosphate + Farnesyl diphosphate → H+ + Diphosphate + Trans,trans,cis-Geranylgeranyl diphosphate  (cytosol)
   Genes: Aliivibrio_sp._A10_bc56__testmultiplegenomes.RAST.CDS.462

superpathway of purine nucleotides de novo biosynthesis II
1. glycinamide ribonucleotide transformylase, EC 2.1.2.-
   ATP + Formate + N1-(5-Phospho-D-ribosyl)glycinamide → H+ + ADP + Phosphate + N2-Formyl-N1-(5-phospho-D-ribosyl)glycinamide  (cytosol)
   Genes: Aliivibrio_sp._A10_bc56__testmultiplegenomes.RAST.CDS.2648

formaldehyde oxidation II (glutathione-dependent)
1. S hydroxymethylglutathione NADP plus oxidoreductase, EC 1.1.1.284
   NADP+ + Hydroxymethylglutathione ⇌ H+ + NADPH + S-Formylglutathione  (cytosol)
   Genes: Aliivibrio_sp._A10_bc56__testmultiplegenomes.RAST.CDS.1705 or Aliivibrio_sp._A10_bc56__testmultiplegenomes.RAST.CDS.1709

adenosylcobalamin biosynthesis II (aerobic)
1. S adenosyl L methionine uroporphyrinogen III C methyltransferase, EC 2.1.1.107
   S-Adenosyl-L-methionine + Uroporphyrinogen III ⇌ H+ + S-Adenosyl-L-homocysteine + pre1  (cytosol)
   Genes: Aliivibrio_sp._A10_bc56__testmultiplegenomes.RAST.CDS.1852
2. S adenosyl L methionine precorrin 1 C methyltransferase, EC 2.1.1.107
   S-Adenosyl-L-methionine + pre1 ⇌ S-Adenosyl-L-homocysteine + Dihydrosirohydrochlorin  (cytosol)
   Genes: Aliivibrio_sp._A10_bc56__testmultiplegenomes.RAST.CDS.1852

ophiobolin F biosynthesis
1. geranylgeranyl diphosphate isopentenyl diphosphate transtransferase, EC 2.5.1.81
   Isopentenyl diphosphate + Geranylgeranyl diphosphate → H+ + Diphosphate + All trans Pentaprenyl diphosphate  (cytosol)
   Genes: Aliivibrio_sp._A10_bc56__testmultiplegenomes.RAST.CDS.1334

1,3-propanediol biosynthesis (engineered)
1. D glucose transport in via proton symport
   D-Glucose [extracellular space] + H+ [extracellular space] → H+ [cytosol] + D-Glucose [cytosol]
   Genes: Aliivibrio_sp._A10_bc56__testmultiplegenomes.RAST.CDS.4107

glycerol degradation I
1. RXN0 1683cemaizeexpGLYCEROL
   Glycerol [cytosol] ⇌ Glycerol [extracellular space]
   Genes: Aliivibrio_sp._A10_bc56__testmultiplegenomes.RAST.CDS.3807

long-chain fatty acid activation
1. acyl coenzyme A ligase, EC 6.2.1.3
   ATP + CoA + Tetradecanoate (n-C14:0) → H+ + Diphosphate + AMP + Tetradecanoyl-CoA (n-C14:0CoA)  (cytosol)
   Genes: Aliivibrio_sp._A10_bc56__testmultiplegenomes.RAST.CDS.199 or Aliivibrio_sp._A10_bc56__testmultiplegenomes.RAST.CDS.753 or Aliivibrio_sp._A10_bc56__testmultiplegenomes.RAST.CDS.1597 or Aliivibrio_sp._A10_bc56__testmultiplegenomes.RAST.CDS.746
2. acyl coenzyme A ligase, EC 6.2.1.3
   ATP + CoA + Octadecanoate (n-C18:0) → H+ + Diphosphate + AMP + Stearoyl-CoA (n-C18:0CoA)  (cytosol)
   Genes: Aliivibrio_sp._A10_bc56__testmultiplegenomes.RAST.CDS.753 or Aliivibrio_sp._A10_bc56__testmultiplegenomes.RAST.CDS.199 or Aliivibrio_sp._A10_bc56__testmultiplegenomes.RAST.CDS.1597 or Aliivibrio_sp._A10_bc56__testmultiplegenomes.RAST.CDS.746

S-adenosyl-L-methionine cycle I
1. S ribosylhomocysteine lyase, EC 4.4.1.21
   S-Ribosyl-L-homocysteine → 4,5-dihydroxy-2,3-pentanedione + L-Homocysteine  (cytosol)
   Genes: Aliivibrio_sp._A10_bc56__testmultiplegenomes.RAST.CDS.1613

9-decynoate biosynthesis
1. acyl acyl carrier protein synthetase n C10 0, EC 6.2.1.20
   ATP + ACP + Decanoate (n-C10:0) → H+ + Diphosphate + AMP + Decanoyl-ACP (n-C10:0ACP)  (cytosol)
   Genes: Aliivibrio_sp._A10_bc56__testmultiplegenomes.RAST.CDS.157 or (Aliivibrio_sp._A10_bc56__testmultiplegenomes.RAST.CDS.1925 or Aliivibrio_sp._A10_bc56__testmultiplegenomes.RAST.CDS.1924 or Aliivibrio_sp._A10_bc56__testmultiplegenomes.RAST.CDS.228)

enterobacterial common antigen biosynthesis
1. UDP N acetyl D glucosamine undecaprenyl phosphate N acetyl D glucosamine phosphotransferase, EC 2.7.8.33
   UDP-N-acetyl-D-glucosamine + Undecaprenyl phosphate ⇌ UMP + Undecaprenyl diphospho N-acetyl-glucosamine  (cytosol)
   Genes: Aliivibrio_sp._A10_bc56__testmultiplegenomes.RAST.CDS.1236

L-ascorbate degradation I (bacterial, anaerobic)
1. RXN0 2461cp
   L-Ascorbate [extracellular space] + Phosphoenolpyruvate [cytosol] ⇌ Pyruvate [cytosol] + L-ascorbate-6-phosphate [cytosol]
   Genes: Aliivibrio_sp._A10_bc56__testmultiplegenomes.RAST.CDS.2969

ATP biosynthesis
1. F1 ATPase, EC 3.6.3.14, 7.1.2.2
   ADP [cytosol] + Phosphate [cytosol] + 4 H+ [extracellular space] ⇌ ATP [cytosol] + H2O [cytosol] + 3 H+ [cytosol]
   Genes: Aliivibrio_sp._A10_bc56__testmultiplegenomes.RAST.CDS.1065 or Aliivibrio_sp._A10_bc56__testmultiplegenomes.RAST.CDS.1066 or (Aliivibrio_sp._A10_bc56__testmultiplegenomes.RAST.CDS.1068 and Aliivibrio_sp._A10_bc56__testmultiplegenomes.RAST.CDS.1062 and Aliivibrio_sp._A10_bc56__testmultiplegenomes.RAST.CDS.1063 and Aliivibrio_sp._A10_bc56__testmultiplegenomes.RAST.CDS.1060 and Aliivibrio_sp._A10_bc56__testmultiplegenomes.RAST.CDS.1064 and Aliivibrio_sp._A10_bc56__testmultiplegenomes.RAST.CDS.1061) or Aliivibrio_sp._A10_bc56__testmultiplegenomes.RAST.CDS.1067

superpathway of histidine, purine, and pyrimidine biosynthesis
1. S dihydroorotate quinone oxidoreductase, EC 1.3.3.1, 1.3.5.2
   dhor_S + Ubiquinone-8 → Orotate + Ubiquinol-8  (cytosol)
   Genes: Aliivibrio_sp._A10_bc56__testmultiplegenomes.RAST.CDS.2422

sporopollenin precursors biosynthesis
1. lauroyl CoA hydrolase, EC 3.1.2.2
   H2O + Dodecanoyl-CoA (n-C12:0CoA) → H+ + CoA + Dodecanoate (n-C12:0)  (cytosol)
   Genes: Aliivibrio_sp._A10_bc56__testmultiplegenomes.RAST.CDS.60

Biosynthesis of unsaturated fatty acids
1. Stearoyl CoA hydrolase, EC 3.1.2.2
   H2O + Stearoyl-CoA (n-C18:0CoA) → H+ + CoA + Octadecanoate (n-C18:0)  (cytosol)
   Genes: Aliivibrio_sp._A10_bc56__testmultiplegenomes.RAST.CDS.60

glycerol-3-phosphate to cytochrome bo oxidase electron transfer
1. sn glycerol 3 phosphate ubiquinone 8 oxidoreductase, EC 1.1.5.3, 1.1.99.5
   Glycerol 3-phosphate + Ubiquinone-8 → Dihydroxyacetone phosphate + Ubiquinol-8  (cytosol)
   Genes: Aliivibrio_sp._A10_bc56__testmultiplegenomes.RAST.CDS.3804 or Aliivibrio_sp._A10_bc56__testmultiplegenomes.RAST.CDS.3800 or (Aliivibrio_sp._A10_bc56__testmultiplegenomes.RAST.CDS.3799 and Aliivibrio_sp._A10_bc56__testmultiplegenomes.RAST.CDS.3798)
2. anaerobic glycerol 3 phosphate dehydrogenase, EC 1.1.5.3, 1.1.99.5
   Glycerol 3-phosphate + 2-Demethylmenaquinone 8 → Dihydroxyacetone phosphate + 2-Demethylmenaquinol 8  (cytosol)
   Genes: Aliivibrio_sp._A10_bc56__testmultiplegenomes.RAST.CDS.3804 or (Aliivibrio_sp._A10_bc56__testmultiplegenomes.RAST.CDS.3799 and Aliivibrio_sp._A10_bc56__testmultiplegenomes.RAST.CDS.3798)

Lipid A-core biosynthesis (E. coli K-12)
1. RXN0 5118c, EC 2.4.-.-
   3 H+ + ADP-L-glycero-D-manno-heptose + KDO(2)-lipid (A) ⇌ ADP + Heptosyl-kdo2-lipidA  (cytosol)
   Genes: Aliivibrio_sp._A10_bc56__testmultiplegenomes.RAST.CDS.1197
2. RXN0 5061c, EC 2.-.-.-
   ADP-L-glycero-D-manno-heptose + Heptosyl-kdo2-lipidA ⇌ ADP + Heptosyl-heptosyl-kdo2-lipidA  (cytosol)
   Genes: Aliivibrio_sp._A10_bc56__testmultiplegenomes.RAST.CDS.1202

superpathway of methylglyoxal degradation
1. DLACTDEHYDROGFAD RXNcmetaexpCPD 9956, EC 1.1.-.-, 1.1.2.4, 1.1.5.-
   D-Lactate + Ubiquinone-8 → Pyruvate + Ubiquinol-8  (cytosol)
   Genes: Aliivibrio_sp._A10_bc56__testmultiplegenomes.RAST.CDS.2142

aerobic respiration I (cytochrome c)
1. dihydronicotinamide adenine dinucleotide coenzyme Q reductase, EC 1.6.5.2, 1.6.5.3, 1.6.5.9
   H+ + NADH + Ubiquinone-8 → NAD+ + Ubiquinol-8  (cytosol)
   Genes: Aliivibrio_sp._A10_bc56__testmultiplegenomes.RAST.CDS.861 or Aliivibrio_sp._A10_bc56__testmultiplegenomes.RAST.CDS.2242
2. fumarate reductase complex ie FRD involved in anaerobic respiration repressed in aerobic respiration, EC 1.3.5.1, 1.3.99.1
   Succinate + Ubiquinone-8 → Fumarate + Ubiquinol-8  (cytosol)
   Genes: Aliivibrio_sp._A10_bc56__testmultiplegenomes.RAST.CDS.828 or (Aliivibrio_sp._A10_bc56__testmultiplegenomes.RAST.CDS.831 and Aliivibrio_sp._A10_bc56__testmultiplegenomes.RAST.CDS.1897 and Aliivibrio_sp._A10_bc56__testmultiplegenomes.RAST.CDS.1896 and Aliivibrio_sp._A10_bc56__testmultiplegenomes.RAST.CDS.830) or Aliivibrio_sp._A10_bc56__testmultiplegenomes.RAST.CDS.1899 or Aliivibrio_sp._A10_bc56__testmultiplegenomes.RAST.CDS.1898 or Aliivibrio_sp._A10_bc56__testmultiplegenomes.RAST.CDS.829

spermine and spermidine degradation I
1. SPERMACTRAN RXNc, EC 2.3.1.57
   Acetyl-CoA + Spermidine → H+ + CoA + N1-Acetylspermidine  (cytosol)
   Genes: Aliivibrio_sp._A10_bc56__testmultiplegenomes.RAST.CDS.3080

bis(tungstenpterin) cofactor biosynthesis
1. tungstate transport via ABC system periplasm, EC 7.3.2.g
   ATP [cytosol] + H2O [cytosol] + Tungstate [extracellular space] → H+ [cytosol] + ADP [cytosol] + Phosphate [cytosol] + Tungstate [cytosol]
   Genes: Aliivibrio_sp._A10_bc56__testmultiplegenomes.RAST.CDS.2557 or Aliivibrio_sp._A10_bc56__testmultiplegenomes.RAST.CDS.2556 or Aliivibrio_sp._A10_bc56__testmultiplegenomes.RAST.CDS.2555

superpathway of phospholipid biosynthesis I (bacteria)
1. acyl CoA sn glycerol 3 phosphate 1 O acyltransferase, EC 2.3.1.15
   Glycerol 3-phosphate + Stearoyl-CoA (n-C18:0CoA) → CoA + 1-octadecanoyl-sn-glycerol 3-phosphate  (cytosol)
   Genes: Aliivibrio_sp._A10_bc56__testmultiplegenomes.RAST.CDS.940

heterolactic fermentation
1. RXN 3341c, EC 1.1.1.343, 1.1.1.44
   NAD+ + 6-Phospho-D-gluconate → CO2 + NADH + D-Ribulose 5-phosphate  (cytosol)
   Genes: Aliivibrio_sp._A10_bc56__testmultiplegenomes.RAST.CDS.3190

S-methyl-5'-thioadenosine degradation III
1. S methyl 5 thioadenosine amidohydrolase, EC 3.5.4.31
   H2O + H+ + 5-Methylthioadenosine → Ammonium + 5'-Deoxy-5'-methylthioinosine  (cytosol)
   Genes: Aliivibrio_sp._A10_bc56__testmultiplegenomes.RAST.CDS.2399 or Aliivibrio_sp._A10_bc56__testmultiplegenomes.RAST.CDS.2254

base-degraded thiamine salvage
1. 4 amino 5 aminomethyl 2 methylpyrimidine aminohydrolase, EC 3.5.99.2
   H2O + H+ + (4-amino-2-methylpyrimidin-5-yl)methanaminium ⇌ Ammonium + 4-Amino-5-hydroxymethyl-2-methylpyrimidine  (cytosol)
   Genes: Aliivibrio_sp._A10_bc56__testmultiplegenomes.RAST.CDS.3731 or Aliivibrio_sp._A10_bc56__testmultiplegenomes.RAST.CDS.3730

thiamine diphosphate biosynthesis I (E. coli)
1. thiamin phosphate synthase, EC 2.5.1.3
   2 H+ + 2-Methyl-4-amino-5-hydroxymethylpyrimidine diphosphate + 2-[(2R,5Z)-2-Carboxy-4-methylthiazol-5(2H)-ylidene]ethyl phosphate → Diphosphate + CO2 + Thiamin monophosphate  (cytosol)
   Genes: Aliivibrio_sp._A10_bc56__testmultiplegenomes.RAST.CDS.1104 or Aliivibrio_sp._A10_bc56__testmultiplegenomes.RAST.CDS.3728

lipoate biosynthesis and incorporation III (Bacillus)
1. octanoyl GcvH transferase, EC 2.3.1.181
   Octanoyl-ACP (n-C8:0ACP) + Gcv-H ⇌ H+ + ACP + N(6)-octanoyl-L-lysine residue  (cytosol)
   Genes: Aliivibrio_sp._A10_bc56__testmultiplegenomes.RAST.CDS.1823

L-lysine degradation VII
1. RXN 8243c
   Hydrogen peroxide + 6-Amino-2-oxohexanoate → H2O + CO2 + 5-Aminopentanoate  (cytosol)
   Genes: unknown gene

thiazole biosynthesis II (aerobic bacteria)
1. ATP ThiS adenylyltransferase, EC 2.7.7.73, 2.7.7.M15
   Diphosphate + Adenylated-ThiS-Proteins → ATP + C-terminal Gly-Gly residue  (cytosol)
   Genes: Aliivibrio_sp._A10_bc56__testmultiplegenomes.RAST.CDS.1105
2. thiazole synthase, EC 2.8.1.10
   2 H2O + H+ + 2-[(2R,5Z)-2-Carboxy-4-methylthiazol-5(2H)-ylidene]ethyl phosphate + C-terminal Gly-Gly residue → 1-deoxy-D-xylulose 5-phosphate + imogly + C-terminal Gly-NH-CH(2)-C(O)SH residue  (cytosol)
   Genes: Aliivibrio_sp._A10_bc56__testmultiplegenomes.RAST.CDS.1107

guanylyl molybdenum cofactor biosynthesis
1. MobA, EC 2.7.7.77
   GTP + Mo-molybdopterin ⇌ Diphosphate + MGD  (cytosol)
   Genes: Aliivibrio_sp._A10_bc56__testmultiplegenomes.RAST.CDS.2558

glycogen degradation I
1. maltodextrin phosphorylase, EC 2.4.1.1
   Phosphate + Maltotetraose → D-Glucose 1-phosphate + Maltotriose  (cytosol)
   Genes: Aliivibrio_sp._A10_bc56__testmultiplegenomes.RAST.CDS.3002

UDP-N-acetyl-beta-L-fucosamine biosynthesis
1. UDP 2 acetamido 2 6 dideoxy beta L talose 2 epimerase, EC 5.1.3.28
   UDP-2-acetamido-2,6-dideoxy-beta-L-talose ⇌ UDP-2-acetamido-2,6-dideoxy-L-galactose(2-)  (cytosol)
   Genes: Aliivibrio_sp._A10_bc56__testmultiplegenomes.RAST.CDS.1249

biotin biosynthesis II
1. L lysine 8 amino 7 oxononanoate aminotransferase, EC 2.6.1.105
   L-Lysine + 8-Amino-7-oxononanoate ⇌ 7,8-Diaminononanoate + L 2 Aminoadipate 6 semialdehyde  (cytosol)
   Genes: Aliivibrio_sp._A10_bc56__testmultiplegenomes.RAST.CDS.3647

bis(guanylyl molybdenum cofactor) biosynthesis
1. R_rxn41683
   H+ + M02488 + Mo-molybdopterin ⇌ H2O + bis(molybdenum cofactor)  (cytosol)
   Genes: Aliivibrio_sp._A10_bc56__testmultiplegenomes.RAST.CDS.2558
2. R_rxn44539, EC 2.7.7.77
   2 GTP + bis(molybdenum cofactor) ⇌ 2 Diphosphate + bis(guanylyl molybdopterin) cofactor  (cytosol)
   Genes: Aliivibrio_sp._A10_bc56__testmultiplegenomes.RAST.CDS.2558

thiazole biosynthesis I (facultative anaerobic bacteria)
1. R_rxn42709, EC 4.1.99.19
   NADPH + S-Adenosyl-L-methionine + L-Tyrosine ⇌ NADP+ + L-Methionine + 5'-Deoxyadenosine + imogly + P-Cresol  (cytosol)
   Genes: Aliivibrio_sp._A10_bc56__testmultiplegenomes.RAST.CDS.1108

methylerythritol phosphate pathway I
1. R_rxn43581, EC 1.17.7.3
   H2O + 1-hydroxy-2-methyl-2-(E)-butenyl 4-diphosphate + Oxidized-flavodoxins ⇌ 2 H+ + 2-C-methyl-D-erythritol 2,4-cyclodiphosphate + Reduced-flavodoxins  (cytosol)
   Genes: Aliivibrio_sp._A10_bc56__testmultiplegenomes.RAST.CDS.1689

methanogenesis from H2 and CO2
1. R_rxn46184, EC 1.2.7.12
   H2O + 2 Oxidized ferredoxin + Formyl-methanofurans ⇌ H+ + CO2 + 2 Reduced ferredoxin + Methanofurans  (cytosol)
   Genes: Aliivibrio_sp._A10_bc56__testmultiplegenomes.RAST.CDS.100 or Aliivibrio_sp._A10_bc56__testmultiplegenomes.RAST.CDS.488

prenylated FMNH2 biosynthesis
1. R_rxn46694, EC 2.5.1.129
   Reduced FMN + DMAP ⇌ Phosphate + 3,3,4,5-tetramethyl-7-[(2S,3S,4R)-2,3,4-trihydroxy-5-(phosphonatooxy)pentyl]-2,3-dihydro-1H,7H-naphtho[1,8-fg]pteridine-9,11(8H,10H)-dione  (cytosol)
   Genes: Aliivibrio_sp._A10_bc56__testmultiplegenomes.RAST.CDS.1322